SRR22360830_bin.16 (ParkinsonLab/Chicken_microbiome): L-aspartate degradation III (anaerobic)
Organism: an organism or community that the file does not name
3 reactions and 1 gene.

- NH3 + ATP + L-Glutamate -> Phosphate + H+ + ADP + L-Glutamine in the cytosol. L-Glutamate:ammonia ligase (ADP-forming) (EC 6.3.1.2), encoded by k141_64015_928_1908.
- NH3 + ATP + Undecaprenyl-diphospho-N-acetylmuramoyl-(N-acetylglucosamine)-L-alanyl-D-glutamyl-L-lysyl-D-alanyl-D-alanine -> Phosphate + H+ + ADP + Undecaprenyl-diphospho-N-acetylmuramoyl-(N-acetylglucosamine)-L-alanyl-D-glutaminyl-L-lysyl-D-alanyl-D-alanine in the cytosol. glutamine synthetase, putative (EC 6.3.1.2), encoded by k141_64015_928_1908.
- NH3 + ATP + Undecaprenyl-diphospho-N-acetylmuramoyl--N-acetylglucosamine-L-ala-D-glu-meso-2-6-diaminopimeloyl-D-ala-D-ala -> Phosphate + H+ + ADP + Undecaprenyl-diphospho-N-acetylmuramoyl-(N-acetylglucosamine)-L-alanyl-D-glutaminyl-meso-2,6-diaminopimeloyl-D-alanyl-D-alanine in the cytosol. glutamine synthetase, putative (EC 6.3.1.2), encoded by k141_64015_928_1908.